Reactions with no subsystem in an organism or community that the file does not name (part 1 of 2)
Subsystem of Generated from BioCyc Pathway/Genome Database (SystemsBioinformatics/pub-data), a genome-scale metabolic model of an organism or community that the file does not name. It holds 295 reactions and 240 genes.

- (3R)-3-hydroxybutanoyl-CoA <-> H2O + crotonyl-CoA in the CCO-CYTOSOL. 3-HYDROXBUTYRYL-COA-DEHYDRATASE-RXN (EC 4.2.1.55), encoded by BP3706. BIOCYC: 3-HYDROXBUTYRYL-COA-DEHYDRATASE-RXN
- glutaryl-CoA + an oxidized electron-transfer flavoprotein + 2 H+ <-> a reduced electron-transfer flavoprotein + CO2 + crotonyl-CoA in the CCO-CYTOSOL. glutaryl coenzyme A dehydrogenase (EC 1.3.8.6), encoded by BP1537. BIOCYC: GLUTARYL-COA-DEHYDROGENASE-RXN
- ubiquinone-6 + a reduced electron-transfer flavoprotein <-> ubiquinol-6 + an oxidized electron-transfer flavoprotein + H+ in the CCO-CYTOSOL. 1.5.5.1-RXN-YEAST, encoded by BP2403. BIOCYC: 1.5.5.1-RXN-YEAST
- cis-vaccenoyl-CoA + an oxidized electron-transfer flavoprotein + H+ -> (2E,11Z)-octadecenoyl-CoA + a reduced electron-transfer flavoprotein in the CCO-CYTOSOL. RXN-17784 (EC 1.3.8.-), encoded by (BP2340) or (BP3191) or (BP3308) or (BP0310) or (BP0420) or (BP0421) or (BP0625) or (BP0634) or (BP0640) or (BP0652) or (BP0653) or (BP0670) or (BP0964) or (BP1445). BIOCYC: RXN-17784
- (2E,11Z)-octadecenoyl-CoA + H2O -> (S)-3-hydroxy-(11Z)-octadecenoyl-CoA in the CCO-CYTOSOL. RXN-17785 (EC 4.2.1.17), encoded by (BP0029) or (BP0145) or (BP0309) or (BP0417) or (BP0635) or (BP0669) or (BP1702) or (BP1782) or (BP1808) or (BP2550) or (BP2677) or (BP3198) or (BP3277) or (BP3304). BIOCYC: RXN-17785
- (S)-3-hydroxy-(11Z)-octadecenoyl-CoA + NAD+ -> 3-oxo-(11Z)-octadecenoyl-CoA + NADH + H+ in the CCO-CYTOSOL. RXN-17786 (EC 1.1.1.35), encoded by BP1917. BIOCYC: RXN-17786
- 3-oxo-(11Z)-octadecenoyl-CoA + coenzyme A -> palmitoleoyl-CoA + acetyl-CoA in the CCO-CYTOSOL. RXN-17787 (EC 2.3.1.16), encoded by BP2759. BIOCYC: RXN-17787
- L-methionine + acetyl-CoA -> N-acetyl-L-methionine + coenzyme A + H+ in the CCO-CYTOSOL. RXN0-6948 (EC 2.3.1.1), encoded by (BP2335) or (BP3807). BIOCYC: RXN0-6948
- palmitoleoyl-CoA + an oxidized electron-transfer flavoprotein + H+ -> (2E,9Z)-hexadecenoyl-CoA + a reduced electron-transfer flavoprotein in the CCO-CYTOSOL. RXN-17788 (EC 1.3.8.-), encoded by (BP2340) or (BP3191) or (BP3308) or (BP0310) or (BP0420) or (BP0421) or (BP0625) or (BP0634) or (BP0640) or (BP0652) or (BP0653) or (BP0670) or (BP0964) or (BP1445). BIOCYC: RXN-17788
- (2E,9Z)-hexadecenoyl-CoA + H2O -> (S)-3-hydroxy-(9Z)-hexadecenoyl-CoA in the CCO-CYTOSOL. RXN-17789 (EC 4.2.1.17), encoded by (BP0029) or (BP0145) or (BP0309) or (BP0417) or (BP0635) or (BP0669) or (BP1702) or (BP1782) or (BP1808) or (BP2550) or (BP2677) or (BP3198) or (BP3277) or (BP3304). BIOCYC: RXN-17789
- (S)-3-hydroxy-(9Z)-hexadecenoyl-CoA + NAD+ -> 3-oxo-(9Z)-hexadecenoyl-CoA + NADH + H+ in the CCO-CYTOSOL. RXN-17790 (EC 1.1.1.35), encoded by BP1917. BIOCYC: RXN-17790
- 3-oxo-(9Z)-hexadecenoyl-CoA + coenzyme A -> (7Z)-tetradecenoyl-CoA + acetyl-CoA in the CCO-CYTOSOL. RXN-17791 (EC 2.3.1.16), encoded by BP2759. BIOCYC: RXN-17791
- (7Z)-tetradecenoyl-CoA + an oxidized electron-transfer flavoprotein + H+ -> (2E,7Z)-tetradecenoyl-CoA + a reduced electron-transfer flavoprotein in the CCO-CYTOSOL. RXN-17792 (EC 1.3.8.-), encoded by (BP2340) or (BP3191) or (BP3308) or (BP0310) or (BP0420) or (BP0421) or (BP0625) or (BP0634) or (BP0640) or (BP0652) or (BP0653) or (BP0670) or (BP0964) or (BP1445). BIOCYC: RXN-17792
- (2E,7Z)-tetradecenoyl-CoA + H2O -> (S)-3-hydroxy-(7Z)-tetradecenoyl-CoA in the CCO-CYTOSOL. RXN-17793 (EC 4.2.1.17), encoded by (BP3304) or (BP3277) or (BP3198) or (BP2677) or (BP2550) or (BP1808) or (BP1782) or (BP1702) or (BP0669) or (BP0635) or (BP0417) or (BP0309) or (BP0145) or (BP0029). BIOCYC: RXN-17793
- (S)-3-hydroxy-(7Z)-tetradecenoyl-CoA + NAD+ -> 3-oxo-(7Z)-tetradecenoyl-CoA + NADH + H+ in the CCO-CYTOSOL. RXN-17794 (EC 1.1.1.35), encoded by BP1917. BIOCYC: RXN-17794
- 3-oxo-(7Z)-tetradecenoyl-CoA + coenzyme A -> (5Z)-dodecenoyl-CoA + acetyl-CoA in the CCO-CYTOSOL. RXN-17795 (EC 2.3.1.16), encoded by BP2759. BIOCYC: RXN-17795
- (5Z)-dodecenoyl-CoA + an oxidized electron-transfer flavoprotein + H+ -> (2E,5Z)-dodecenoyl-CoA + a reduced electron-transfer flavoprotein in the CCO-CYTOSOL. RXN-17796 (EC 1.3.8.-), encoded by (BP2340) or (BP3191) or (BP3308) or (BP0310) or (BP0420) or (BP0421) or (BP0625) or (BP0634) or (BP0640) or (BP0652) or (BP0653) or (BP0670) or (BP0964) or (BP1445). BIOCYC: RXN-17796
- (2E,5Z)-dodecenoyl-CoA + H2O -> (S)-3-hydroxy-(5Z)-dodecenoyl-CoA in the CCO-CYTOSOL. RXN-17797 (EC 4.2.1.17), encoded by (BP3304) or (BP3277) or (BP3198) or (BP2677) or (BP2550) or (BP1808) or (BP1782) or (BP1702) or (BP0669) or (BP0635) or (BP0417) or (BP0309) or (BP0145) or (BP0029). BIOCYC: RXN-17797
- (S)-3-hydroxy-(5Z)-dodecenoyl-CoA + NAD+ -> 3-oxo-(5Z)-dodecenoyl-CoA + NADH + H+ in the CCO-CYTOSOL. RXN-17798 (EC 1.1.1.35), encoded by BP1917. BIOCYC: RXN-17798
- 3-oxo-(5Z)-dodecenoyl-CoA + coenzyme A -> acetyl-CoA + (3Z)-dec-3-enoyl-CoA in the CCO-CYTOSOL. RXN-17799 (EC 2.3.1.16), encoded by BP2759. BIOCYC: RXN-17799
- S-adenosyl-L-methionine + a guanine46 in tRNA -> an N7-methylguanine46 in tRNA + S-adenosyl-L-homocysteine in the CCO-CYTOSOL. 7-methylguanine transfer ribonucleate methylase (EC 2.1.1.33), encoded by BP3692. BIOCYC: TRNA-GUANINE-N7--METHYLTRANSFERASE-RXN
- an acyl-CoA + H2O -> a carboxylate + coenzyme A + H+ in the CCO-CYTOSOL. ACYL-COA-HYDROLASE-RXN (EC 3.1.2.20), encoded by (BP2807) or (BP1733). BIOCYC: ACYL-COA-HYDROLASE-RXN
- an N-acyl-D-glutamate + H2O <-> D-glutamate + a carboxylate in the CCO-CYTOSOL. 3.5.1.82-RXN, encoded by BP1207. BIOCYC: 3.5.1.82-RXN
- a uracil1939 in 23S rRNA + S-adenosyl-L-methionine -> a 5-methyluracil1939 in 23S rRNA + S-adenosyl-L-homocysteine + H+ in the CCO-CYTOSOL. 23S rRNA (uracil1939-C5)-methyltransferase (EC 2.1.1.190), encoded by BP1725. BIOCYC: RXN-11601
- an aryl sulfate + H2O -> a phenol + sulfate + H+ in the CCO-CYTOSOL. 4-methylumbelliferyl sulfatase (EC 3.1.6.1), encoded by (BP3136) or (BP1635). BIOCYC: ARYLSULFAT-RXN
- 2-keto-D-gluconate + NADP+ <-> NADPH + 2,5-didehydro-D-gluconate + H+ in the CCO-CYTOSOL. 1.1.1.274-RXN, encoded by BP1609. BIOCYC: 1.1.1.274-RXN
- a [protein]-L-beta-isoaspartate + S-adenosyl-L-methionine -> a protein L-beta-isoaspartate alpha-methyl ester + S-adenosyl-L-homocysteine in the CCO-CYTOSOL. 2.1.1.77-RXN, encoded by (BP1720) or (BP3599). BIOCYC: 2.1.1.77-RXN
- reduced riboflavin + NADP+ <-> riboflavin + NADPH + 2 H+ in the CCO-CYTOSOL. reduced-riboflavin:NADP+ oxidoreductase (EC 1.5.1.30), encoded by (BP3432) or (BP1680). BIOCYC: NADPH-DEHYDROGENASE-FLAVIN-RXN
- Cr6+ + oxygen + 2 NADH -> Cr3+ + superoxide + 2 NAD+ + 2 H+ in the CCO-CYTOSOL. RXN0-3381-CR+6/NADH/OXYGEN-MOLECULE//CR+3/SUPER-OXIDE/NAD/PROTON.55., encoded by BP1563. BIOCYC: RXN0-3381
- Cr6+ + oxygen + 2 NADPH -> Cr3+ + superoxide + 2 NADP+ + 2 H+ in the CCO-CYTOSOL. RXN0-3381-CR+6/NADPH/OXYGEN-MOLECULE//CR+3/SUPER-OXIDE/NADP/PROTON.57., encoded by BP1563. BIOCYC: RXN0-3381
- a uridine38-40 in tRNA <-> a pseudouridine38-40 in tRNA in the CCO-CYTOSOL. PSUI (EC 5.4.99.12), encoded by (BP1249) or (BP1486). BIOCYC: TRNA-PSEUDOURIDINE-SYNTHASE-I-RXN
- a [DNA ligase]-L-lysine + NAD+ -> a [DNA ligase]-N6-(5'-adenylyl)-L-lysine + beta-nicotinamide D-ribonucleotide + 2 H+ in the CCO-CYTOSOL. RXN-17920, encoded by BP3560. BIOCYC: RXN-17920
- 3-ethylmalate + NAD+ <-> 3-ethyl-2-oxosuccinate + NADH + H+ in the CCO-CYTOSOL. RXN-18210, encoded by BP1483. BIOCYC: RXN-18210
- 3-ethyl-2-oxosuccinate + H+ -> 2-oxovalerate + CO2 in the CCO-CYTOSOL. RXN-18211, no gene assigned. BIOCYC: RXN-18211
- MoO2-molybdopterin cofactor + ATP + H+ -> adenylyl molybdenum cofactor + diphosphate in the CCO-CYTOSOL. RXN-16427 (EC 2.7.7.77), encoded by BP1466. BIOCYC: RXN-16427
- (2R,3S)-3-isopropylmalate + NAD+ -> 4-methyl-2-oxopentanoate + CO2 + NADH in the CCO-CYTOSOL. 3-isopropylmalate dehydrogenase (EC 1.1.1.85), encoded by BP1483. BIOCYC: RXN-13158
- (2R,3S)-3-isopropylmalate <-> (2S)-2-isopropylmalate in the CCO-CYTOSOL. 3-isopropylmalate dehydratase (EC 4.2.1.33), encoded by (BP1482) or (BP1481) or (BP1356). BIOCYC: RXN-13163
- a protein + an L-arginyl-[tRNAArg] -> an N-terminal arginyl-[protein] + a tRNAArg in the CCO-CYTOSOL. L-arginyl-tRNA:protein arginyltransferase (EC 2.3.2.8), encoded by BP3443. BIOCYC: ARGINYLTRANSFERASE-RXN
- (R)-lipoate + a [lipoyl-carrier protein]-L-lysine + ATP -> a [lipoyl-carrier protein]-N6-lipoyl-L-lysine + AMP + H+ + diphosphate in the CCO-CYTOSOL. RXN-17127 (EC 6.3.1.20), encoded by BP1297. BIOCYC: RXN-17127
- [glycine cleavage system lipoyl-carrier protein]-L-lysine + (R)-lipoate + ATP -> a [glycine-cleavage complex H protein] N6-lipoyl-L-lysine + AMP + H+ + diphosphate in the CCO-CYTOSOL. lipoate--GcvH protein ligase (EC 6.3.1.20), encoded by BP1297. BIOCYC: RXN0-1141
- (S)-3-hydroxy-isobutanoate + NAD+ <-> (S)-methylmalonate-semialdehyde + NADH + H+ in the CCO-CYTOSOL. 3-HYDROXYISOBUTYRATE-DEHYDROGENASE-RXN (EC 1.1.1.31), encoded by BP1447. BIOCYC: 3-HYDROXYISOBUTYRATE-DEHYDROGENASE-RXN
- (R)-methylmalonate-semialdehyde <-> (S)-methylmalonate-semialdehyde in the CCO-CYTOSOL. RXN-14056, no gene assigned. BIOCYC: RXN-14056
- CTP + a 2,3,4-saturated 1,2-diacyl-sn-glycerol 3-phosphate + H+ -> a CDP-2,3,4-saturated-diacylglycerol + diphosphate in the CCO-CYTOSOL. phosphatidate cytidylyltransferase (EC 2.7.7.41), encoded by BP1424. BIOCYC: RXN0-5515
- a peptide with an N-terminal L-methionine + H2O -> L-methionine + a peptide + H+ in the CCO-CYTOSOL. 3.4.11.18-RXN, encoded by BP1418. BIOCYC: 3.4.11.18-RXN
- 4-(methylsulfanyl)-2-oxobutanoate + L-ornithine <-> L-glutamate-5-semialdehyde + L-methionine in the CCO-CYTOSOL. ORNITHINE--OXO-ACID-AMINOTRANSFERASE-RXN-L-ORNITHINE/CPD-479//MET/L-GLUTAMATE_GAMMA-SEMIALDEHYDE.56. (EC 2.6.1.13), encoded by BP0539. BIOCYC: ORNITHINE--OXO-ACID-AMINOTRANSFERASE-RXN
- keto-phenylpyruvate + L-ornithine <-> L-glutamate-5-semialdehyde + L-phenylalanine in the CCO-CYTOSOL. ORNITHINE--OXO-ACID-AMINOTRANSFERASE-RXN-L-ORNITHINE/PHENYL-PYRUVATE//PHE/L-GLUTAMATE_GAMMA-SEMIALDEHYDE.64. (EC 2.6.1.13), encoded by BP0539. BIOCYC: ORNITHINE--OXO-ACID-AMINOTRANSFERASE-RXN
- 4-hydroxyphenylpyruvate + L-ornithine <-> L-tyrosine + L-glutamate-5-semialdehyde in the CCO-CYTOSOL. ORNITHINE--OXO-ACID-AMINOTRANSFERASE-RXN-L-ORNITHINE/P-HYDROXY-PHENYLPYRUVATE//TYR/L-GLUTAMATE_GAMMA-SEMIALDEHYDE.73. (EC 2.6.1.13), encoded by BP0539. BIOCYC: ORNITHINE--OXO-ACID-AMINOTRANSFERASE-RXN
- L-ornithine + glyoxylate <-> L-glutamate-5-semialdehyde + glycine in the CCO-CYTOSOL. ORNITHINE--OXO-ACID-AMINOTRANSFERASE-RXN-L-ORNITHINE/GLYOX//GLY/L-GLUTAMATE_GAMMA-SEMIALDEHYDE.54. (EC 2.6.1.13), encoded by BP0539. BIOCYC: ORNITHINE--OXO-ACID-AMINOTRANSFERASE-RXN
- D-allothreonine <-> acetaldehyde + glycine in the CCO-CYTOSOL. rxn11730 (EC 4.1.2.42), encoded by (BP0453) or (BP2952). BIOCYC: RXN-9702
- D-threonine <-> acetaldehyde + glycine in the CCO-CYTOSOL. 4.1.2.42-RXN, encoded by BP0453. BIOCYC: 4.1.2.42-RXN
- L-ornithine + pyruvate <-> L-glutamate-5-semialdehyde + L-alanine in the CCO-CYTOSOL. ORNITHINE--OXO-ACID-AMINOTRANSFERASE-RXN-L-ORNITHINE/PYRUVATE//L-ALPHA-ALANINE/L-GLUTAMATE_GAMMA-SEMIALDEHYDE.69. (EC 2.6.1.13), encoded by BP0539. BIOCYC: ORNITHINE--OXO-ACID-AMINOTRANSFERASE-RXN
- 3-hydroxy-L-kynurenine + H2O <-> 3-hydroxyanthranilate + L-alanine + H+ in the CCO-CYTOSOL. 3-HYDROXY-KYNURENINASE-RXN (EC 3.7.1.3), encoded by BP0553. BIOCYC: 3-HYDROXY-KYNURENINASE-RXN
- 5-guanidino-2-oxopentanoate + L-ornithine <-> L-arginine + L-glutamate-5-semialdehyde in the CCO-CYTOSOL. ORNITHINE--OXO-ACID-AMINOTRANSFERASE-RXN-L-ORNITHINE/CPD-824//ARG/L-GLUTAMATE_GAMMA-SEMIALDEHYDE.56. (EC 2.6.1.13), encoded by BP0539. BIOCYC: ORNITHINE--OXO-ACID-AMINOTRANSFERASE-RXN
- L-phenylalanine + 2-oxoglutarate <-> keto-phenylpyruvate + L-glutamate in the CCO-CYTOSOL. 2.6.1.57-RXN-PHE/2-KETOGLUTARATE//PHENYL-PYRUVATE/GLT.41., encoded by (BP1795) or (BP2858). BIOCYC: 2.6.1.57-RXN
- 5-oxo-L-proline + 2 H2O + ATP <-> ADP + phosphate + H+ + L-glutamate in the CCO-CYTOSOL. 5-OXOPROLINASE-ATP-HYDROLYSING-RXN (EC 3.5.2.9), encoded by BP1895. BIOCYC: 5-OXOPROLINASE-ATP-HYDROLYSING-RXN
- 2 geranylgeranyl diphosphate -> prephytoene diphosphate + diphosphate in the CCO-CYTOSOL. 2.5.1.32-RXN, encoded by (BP1219) or (BP1220). BIOCYC: 2.5.1.32-RXN
- 2 geranylgeranyl diphosphate -> 15-cis-phytoene + 2 diphosphate in the CCO-CYTOSOL. 15-cis-phytoene synthase (EC 2.5.1.32), encoded by (BP1220) or (BP1219). BIOCYC: RXN-13323
- a (3R)-3-hydroxyacyl-CoA <-> a cis-2-enoyl-CoA + H2O in the CCO-CYTOSOL. RXN-7838 (EC 4.2.1.17), encoded by (BP0029) or (BP0145) or (BP0309) or (BP0417) or (BP0635) or (BP0669) or (BP1702) or (BP1782) or (BP1808) or (BP2550) or (BP2677) or (BP3198) or (BP3277) or (BP3304). BIOCYC: RXN-17475
- a uridine32 in tRNA <-> a pseudouridine32 in tRNA in the CCO-CYTOSOL. Pus9p (EC 5.4.99.28), encoded by BP1147. BIOCYC: RXN-11842
- uridine2457 in 23S rRNA <-> a pseudouridine2457 in 23S rRNA in the CCO-CYTOSOL. 23S rRNA pseudouridine2457 synthase (EC 5.4.99.20), encoded by BP1147. BIOCYC: RXN-11834
- uridine2605 in 23S rRNA <-> a pseudouridine2605 in 23S rRNA in the CCO-CYTOSOL. 23S rRNA pseudouridine2605 synthase (EC 5.4.99.22), encoded by BP1147. BIOCYC: RXN-11836
- uridine955/2504/2580 in 23S rRNA <-> a pseudouridine955/2504/2580 in 23S rRNA in the CCO-CYTOSOL. 23S rRNA pseudouridine955/2504/2580 synthase (EC 5.4.99.24), encoded by (BP0477) or (BP1147). BIOCYC: RXN-11838
- a uridine2604 in 23S rRNA <-> a pseudouridine2604 in 23S rRNA in the CCO-CYTOSOL. 23S rRNA pseudouridine2604 synthase (EC 5.4.99.21), encoded by BP1147. BIOCYC: RXN-11835
- a 23S rRNA uridine1911/1915/1917 <-> a pseudouridine1911/1915/1917 in 23S rRNA in the CCO-CYTOSOL. 23S rRNA pseudouridine1911/1915/1917 synthase (EC 5.4.99.23), encoded by BP1147. BIOCYC: RXN-11837
- 2-oxoadipate + coenzyme A + NAD+ -> glutaryl-CoA + CO2 + NADH in the CCO-CYTOSOL. 2-KETO-ADIPATE-DEHYDROG-RXN (EC 1.2.1.-), encoded by BP1124. BIOCYC: 2-KETO-ADIPATE-DEHYDROG-RXN
- 3-hydroxyisovaleryl-CoA <-> (E)-2-methylcrotonoyl-CoA + H2O in the CCO-CYTOSOL. 3-hydroxyisovaleryl-CoA hydratase (EC 4.2.1.17), encoded by (BP0029) or (BP0145) or (BP0309) or (BP0417) or (BP0635) or (BP0669) or (BP1702) or (BP1782) or (BP1808) or (BP2550) or (BP2677) or (BP3198) or (BP3277) or (BP3304). BIOCYC: RXN-14266
- arsenate + a reduced NrdH glutaredoxin-like protein + H+ <-> arsenite + an oxidized NrdH glutaredoxin-like protein + H2O in the CCO-CYTOSOL. RXN-982-ARSENATE/Reduced-NrdH-Proteins/PROTON//CPD-763/Oxidized-NrdH-Proteins/WATER.76. (EC 1.20.4.1), encoded by BP1306. BIOCYC: RXN-982
- a uridine in tRNA + NADPH + H+ -> a 5,6-dihydrouridine in tRNA + NADP+ in the CCO-CYTOSOL. RXN0-1281 (EC 1.1.1.-), encoded by (BP3414) or (BP1085). BIOCYC: RXN0-1281
- (S)-lactate + 2 an oxidized [NrfB protein] <-> 2 a reduced [NrfB protein] + pyruvate + 2 H+ in the CCO-CYTOSOL. L-LACTATE-DEHYDROGENASE-CYTOCHROME-RXN-L-LACTATE/an-oxidized-NrfB-protein//PYRUVATE/a-reduced-NrfB-protein/PROTON.75. (EC 1.1.2.3), encoded by (BP0484) or (BP1293). BIOCYC: L-LACTATE-DEHYDROGENASE-CYTOCHROME-RXN
- 2 an oxidized cytochrome cL + (S)-lactate <-> 2 a reduced cytochrome cL + pyruvate + 2 H+ in the CCO-CYTOSOL. L-LACTATE-DEHYDROGENASE-CYTOCHROME-RXN-L-LACTATE/Cytochromes-CL-Ox//PYRUVATE/Cytochromes-CL-Red/PROTON.64. (EC 1.1.2.3), encoded by (BP0484) or (BP1293). BIOCYC: L-LACTATE-DEHYDROGENASE-CYTOCHROME-RXN
- 2 an oxidized [NapC protein] + (S)-lactate <-> 2 a reduced [NapC protein] + pyruvate + 2 H+ in the CCO-CYTOSOL. L-LACTATE-DEHYDROGENASE-CYTOCHROME-RXN-L-LACTATE/Oxidized-NapC-proteins//PYRUVATE/Reduced-NapC-proteins/PROTON.72. (EC 1.1.2.3), encoded by (BP0484) or (BP1293). BIOCYC: L-LACTATE-DEHYDROGENASE-CYTOCHROME-RXN
- 2 an oxidized cytochrome c3 + (S)-lactate <-> 2 a reduced cytochrome c3 + pyruvate + 2 H+ in the CCO-CYTOSOL. L-LACTATE-DEHYDROGENASE-CYTOCHROME-RXN-L-LACTATE/Cytochromes-c3-Oxidized//PYRUVATE/Cytochromes-c3-Reduced/PROTON.74. (EC 1.1.2.3), encoded by (BP0484) or (BP1293). BIOCYC: L-LACTATE-DEHYDROGENASE-CYTOCHROME-RXN
- 2 an oxidized cytochrome c4 + (S)-lactate <-> 2 a reduced cytochrome c4 + pyruvate + 2 H+ in the CCO-CYTOSOL. L-LACTATE-DEHYDROGENASE-CYTOCHROME-RXN-L-LACTATE/Oxidized-cytochromes-C4//PYRUVATE/Reduced-cytochromes-C4/PROTON.74. (EC 1.1.2.3), encoded by (BP0484) or (BP1293). BIOCYC: L-LACTATE-DEHYDROGENASE-CYTOCHROME-RXN
- 2 an oxidized CycA1 cytochrome + (S)-lactate <-> 2 a reduced CycA1 cytochrome + pyruvate + 2 H+ in the CCO-CYTOSOL. L-LACTATE-DEHYDROGENASE-CYTOCHROME-RXN-L-LACTATE/Oxidized-CycA1-cytochromes//PYRUVATE/Reduced-CycA1-cytochromes/PROTON.80. (EC 1.1.2.3), encoded by (BP0484) or (BP1293). BIOCYC: L-LACTATE-DEHYDROGENASE-CYTOCHROME-RXN
- 2 an oxidized cytochrome c2 + (S)-lactate <-> 2 a reduced cytochrome c2 + pyruvate + 2 H+ in the CCO-CYTOSOL. L-LACTATE-DEHYDROGENASE-CYTOCHROME-RXN-L-LACTATE/Oxidized-cytochromes-c2//PYRUVATE/Reduced-cytochromes-c2/PROTON.74. (EC 1.1.2.3), encoded by (BP0484) or (BP1293). BIOCYC: L-LACTATE-DEHYDROGENASE-CYTOCHROME-RXN
- 2 an oxidized cytochrome c554 + (S)-lactate <-> 2 a reduced cytochrome c554 + pyruvate + 2 H+ in the CCO-CYTOSOL. L-LACTATE-DEHYDROGENASE-CYTOCHROME-RXN-L-LACTATE/Cytochromes-C554-Ox//PYRUVATE/Cytochromes-C554-Red/PROTON.68. (EC 1.1.2.3), encoded by (BP0484) or (BP1293). BIOCYC: L-LACTATE-DEHYDROGENASE-CYTOCHROME-RXN
- 2 an oxidized cytochrome c-553 + (S)-lactate <-> 2 a reduced cytochrome c-553 + pyruvate + 2 H+ in the CCO-CYTOSOL. L-LACTATE-DEHYDROGENASE-CYTOCHROME-RXN-L-LACTATE/Oxidized-cytochromes-c553//PYRUVATE/Reduced-cytochromes-c553/PROTON.78. (EC 1.1.2.3), encoded by (BP0484) or (BP1293). BIOCYC: L-LACTATE-DEHYDROGENASE-CYTOCHROME-RXN
- 2 an oxidized cytochrome c552 + (S)-lactate <-> 2 a reduced cytochrome c552 + pyruvate + 2 H+ in the CCO-CYTOSOL. L-LACTATE-DEHYDROGENASE-CYTOCHROME-RXN-L-LACTATE/Cytochromes-C552-Ox//PYRUVATE/Cytochromes-C552-Red/PROTON.68. (EC 1.1.2.3), encoded by (BP0484) or (BP1293). BIOCYC: L-LACTATE-DEHYDROGENASE-CYTOCHROME-RXN
- (3R,5S)-3-hydroxy-1-pyrroline-5-carboxylate + NADPH + 2 H+ -> trans-4-hydroxy-L-proline + NADP+ in the CCO-CYTOSOL. RXN66-546-4-HYDROXY-L-PROLINE/NADP//PYRROLINE-HYDROXY-CARBOXYLATE/NADPH/PROTON.69. (EC 1.5.1.2), encoded by BP1280. BIOCYC: RXN66-546
- (3R,5S)-3-hydroxy-1-pyrroline-5-carboxylate + NADH + 2 H+ -> trans-4-hydroxy-L-proline + NAD+ in the CCO-CYTOSOL. RXN66-546-4-HYDROXY-L-PROLINE/NAD//PYRROLINE-HYDROXY-CARBOXYLATE/NADH/PROTON.67. (EC 1.5.1.2), encoded by BP1280. BIOCYC: RXN66-546
- a [glutamine-synthetase]-L-tyrosine + ATP <-> a [glutamine synthetase]-O4-(5'-adenylyl)-L-tyrosine + diphosphate in the CCO-CYTOSOL. ATP:[L-glutamate:ammonia ligase (ADP-forming)] adenylyltransferase (EC 2.7.7.42), encoded by (BP0610) or (BP1260). BIOCYC: GSADENYLATION-RXN
- a uracil1498 in 16S rRNA + S-adenosyl-L-methionine -> an N3-methyluracil1498 in 16S rRNA + S-adenosyl-L-homocysteine + H+ in the CCO-CYTOSOL. 16S rRNA (uracil1498-N3)-methyltransferase (EC 2.1.1.193), encoded by BP0998. BIOCYC: RXN-11598
- 7,8-dihydromonapterin -> glycolaldehyde + 6-(hydroxymethyl)-7,8-dihydropterin in the CCO-CYTOSOL. RXN-10857 (EC 4.1.2.25), encoded by BP3274. BIOCYC: RXN-10857
- CTP + 2-C-methyl-D-erythritol 4-phosphate + H+ <-> 4-(cytidine 5'-diphospho)-2-C-methyl-D-erythritol + diphosphate in the CCO-CYTOSOL. 2.7.7.60-RXN, encoded by BP0865. BIOCYC: 2.7.7.60-RXN
- 4-(cytidine 5'-diphospho)-2-C-methyl-D-erythritol + ATP <-> 2-phospho-4-(cytidine 5'-diphospho)-2-C-methyl-D-erythritol + ADP + H+ in the CCO-CYTOSOL. 2.7.1.148-RXN, encoded by BP3126. BIOCYC: 2.7.1.148-RXN
- a (7Z,10Z,13Z,16Z,19Z)-3-oxodocosa-7,10,13,16,19-pentaenoyl-[acp] + NADPH + H+ -> a (3R,7Z,10Z,13Z,16Z,19Z)-3-hydroxydocosa-7,10,13,16,19-pentaenoyl-[acp] + NADP+ in the CCO-CYTOSOL. RXN-13008 (EC 1.1.1.100, 2.3.1.85, 2.3.1.86), encoded by (BP3246) or (BP2554) or (BP2441) or (BP1785) or (BP1672) or (BP1150) or (BP1128) or (BP0624) or (BP0466) or (BP0859) or (BP2094). BIOCYC: RXN-13008
- a (3R)-3-hydroxybutanoyl-[acp] <-> a (2E)-but-2-enoyl-[acp] + H2O in the CCO-CYTOSOL. 4.2.1.58-RXN (EC 2.3.1.85, 2.3.1.86, 4.2.1.59), encoded by (BP3246) or (BP0624). BIOCYC: 4.2.1.58-RXN
- a (3R)-3-hydroxyhexadecanoyl-[acp] <-> a (2E)-hexadec-2-enoyl-[acp] + H2O in the CCO-CYTOSOL. 4.2.1.61-RXN (EC 2.3.1.85, 2.3.1.86, 4.2.1.59), encoded by (BP3246) or (BP0624). BIOCYC: 4.2.1.61-RXN
- a (3R)-3-hydroxyoctanoyl-[acp] <-> a (2E)-oct-2-enoyl-[acp] + H2O in the CCO-CYTOSOL. 4.2.1.59-RXN (EC 2.3.1.85, 2.3.1.86), encoded by (BP3246) or (BP0624). BIOCYC: 4.2.1.59-RXN
- a [protein]-L-glutamate-O5-methyl-ester + H2O -> a [protein]-alpha-L-glutamate + methanol + H+ in the CCO-CYTOSOL. CheB methylesterase (EC 3.1.1.61), encoded by BP1032. BIOCYC: MCPMETEST-RXN
- methanol + hydrogen peroxide -> formaldehyde + 2 H2O in the CCO-CYTOSOL. Hydorogen-peroxide:hydrogen-peroxide oxidoreductase (EC 1.11.1.6), encoded by BP3852. BIOCYC: RXN-14189
- formaldehyde + H2O + NAD+ -> formate + NADH + 2 H+ in the CCO-CYTOSOL. ALDHDEHYDROG-RXN-FORMALDEHYDE/NAD/WATER//FORMATE/NADH/PROTON.44. (EC 1.2.1.3), encoded by (BP0360) or (BP2157). BIOCYC: ALDHDEHYDROG-RXN
- a [protein] N-terminal-formyl-L-methionine + H2O <-> an N-terminal L-methionyl-[protein] + formate in the CCO-CYTOSOL. 3.5.1.88-RXN, encoded by (BP0039) or (BP0552). BIOCYC: 3.5.1.88-RXN
- a [protein]-L-glutamine + H2O <-> a [protein]-alpha-L-glutamate + ammonium in the CCO-CYTOSOL. destabilase (EC 3.5.1.44), encoded by BP3834. BIOCYC: CHEBDEAMID-RXN
- a 5-carboxymethylaminomethyluridine34 in tRNALeu + S-adenosyl-L-methionine -> a 5-carboxymethylaminomethyl-2'-O-methyluridine34 in tRNALeu + S-adenosyl-L-homocysteine + H+ in the CCO-CYTOSOL. S-adenosyl-L-methionine:tRNA (cytidine34/5-carboxymethylaminomethyluridine34-2'-O)-methyltransferase (EC 2.1.1.207), encoded by BP0601. BIOCYC: RXN-11865
- S-(2-hydroxyacyl)glutathione + H2O -> a 2-hydroxy carboxylate + H+ + glutathione in the CCO-CYTOSOL. RXN-7919 (EC 3.1.2.6), encoded by BP3213. BIOCYC: RXN-7919
- glutathione + (3Z)-hex-3-en-1-ol -> 3-(glutathion-S-yl)-hexan-1-ol in the CCO-CYTOSOL. RXN-19626 (EC 2.5.1.18), encoded by (BP3659) or (BP0075) or (BP0519) or (BP1006) or (BP1238) or (BP1270) or (BP1300) or (BP1664). BIOCYC: RXN-19626
- fenclorim + glutathione -> 4-(glutathion-S-yl)-fenclorim + chloride + H+ in the CCO-CYTOSOL. RXN-19600 (EC 2.5.1.18), encoded by (BP3659) or (BP0075) or (BP0519) or (BP1006) or (BP1238) or (BP1270) or (BP1300) or (BP1664). BIOCYC: RXN-19600
- (indole-3-yl)acetonitrile + an oxidized electron acceptor + glutathione <-> (glutathion-S-yl)(1H-indol-3-yl)acetonitrile + a reduced electron acceptor in the CCO-CYTOSOL. RXN-11663 (EC 2.5.1.18), encoded by (BP3659) or (BP0075) or (BP0519) or (BP1006) or (BP1238) or (BP1270) or (BP1300) or (BP1664). BIOCYC: RXN-11663
- an oxidized electron acceptor + NADH + H+ <-> a reduced electron acceptor + NAD+ in the CCO-CYTOSOL. DPNH diaphorase (EC 1.6.99.3), encoded by BP3491. BIOCYC: NADH-DEHYDROGENASE-RXN
- N6-dimethylallyladenosine37 in tRNA + a sulfurated + S-adenosyl-L-methionine + a reduced electron acceptor -> an unsulfurated + 5'-deoxyadenosine + 2-sulfanyl-N6-dimethylallyladenosine37 in tRNA + L-methionine + an oxidized electron acceptor + H+ in the CCO-CYTOSOL. RXN-14480, encoded by (BP2362) or (BP1041). BIOCYC: RXN-14480
- (R)-lactate + an oxidized electron acceptor -> pyruvate + a reduced electron acceptor in the CCO-CYTOSOL. (R)-2-hydroxy-acid:(acceptor) 2-oxidoreductase (EC 1.1.99.6), encoded by BP3543. BIOCYC: D-2-HYDROXY-ACID-DEHYDROGENASE-RXN
- N6-dimethylallyladenosine37 in tRNA + a sulfurated + 2 S-adenosyl-L-methionine + a reduced electron acceptor -> an unsulfurated + 5'-deoxyadenosine + 2-methylsulfanyl-N6-dimethylallyladenosine37 in tRNA + L-methionine + S-adenosyl-L-homocysteine + an oxidized electron acceptor + 2 H+ in the CCO-CYTOSOL. RXN0-5063 (EC 2.8.4.3), encoded by (BP1041) or (BP2362). BIOCYC: RXN0-5063
- D-arginine + an oxidized electron acceptor + H2O -> 5-guanidino-2-oxopentanoate + ammonium + a reduced electron acceptor in the CCO-CYTOSOL. D-arginine dehydrogenase (EC 1.4.99.6), encoded by (BP1818) or (BP2210). BIOCYC: RXN-7563
- a [ribosomal protein S12] L-aspartate89 + a sulfurated + 2 S-adenosyl-L-methionine + a reduced electron acceptor -> a [ribosomal protein S12]-3-methylsulfanyl-L-aspartate89 + an unsulfurated + 5'-deoxyadenosine + L-methionine + S-adenosyl-L-homocysteine + an oxidized electron acceptor + 2 H+ in the CCO-CYTOSOL. RXN0-6366 (EC 2.8.4.4), encoded by BP0545. BIOCYC: RXN0-6366
- an [L-cysteine desulfurase]-S-sulfanyl-L-cysteine + an unsulfurated <-> an [L-cysteine desulfurase]-L-cysteine + a sulfurated in the CCO-CYTOSOL. RXN-12587, encoded by BP1799. BIOCYC: RXN-12587
- 2-sulfanyl-N6-dimethylallyladenosine37 in tRNA + S-adenosyl-L-methionine -> 2-methylsulfanyl-N6-dimethylallyladenosine37 in tRNA + S-adenosyl-L-homocysteine + H+ in the CCO-CYTOSOL. RXN-14481, encoded by (BP2362) or (BP1041). BIOCYC: RXN-14481
- 2-bromo-3-(4-nitrophenyl)propanoate + glutathione -> 2-(glutathion-S-yl)-3-(4-nitrophenyl)propanoate + bromide + H+ in the CCO-CYTOSOL. RXN-19610 (EC 2.5.1.18), encoded by (BP3659) or (BP0075) or (BP0519) or (BP1006) or (BP1238) or (BP1270) or (BP1300) or (BP1664). BIOCYC: RXN-19610
- monochlorobimane + glutathione -> (glutathion-S-yl)-bimane + chloride + H+ in the CCO-CYTOSOL. RXN-19573 (EC 2.5.1.18), encoded by (BP3659) or (BP0075) or (BP0519) or (BP1006) or (BP1238) or (BP1270) or (BP1300) or (BP1664). BIOCYC: RXN-19573
- a protein disulfide + 2 glutathione -> glutathione disulfide + a protein dithiol in the CCO-CYTOSOL. GSH-insulin transhydrogenase (EC 1.8.4.2), encoded by (BP0605) or (BP0680) or (BP1728). BIOCYC: PRODISULFREDUCT-RXN
- methylmercury + glutathione -> methylmercury-S-glutatione + H+ in the CCO-CYTOSOL. RXN-19601 (EC 2.5.1.18), encoded by (BP3659) or (BP0075) or (BP0519) or (BP1006) or (BP1238) or (BP1270) or (BP1300) or (BP1664). BIOCYC: RXN-19601
- glycyl-glycine + glutathione <-> gamma-L-glutamyl-glycylglycine + L-cysteinylglycine in the CCO-CYTOSOL. RXN-18092 (EC 2.3.2.2), encoded by (BP2693) or (BP3107) or (BP0252) or (BP3052). BIOCYC: RXN-18092
- gamma-glutamyl-p-nitroanilide + glycyl-glycine <-> 4-nitroaniline + gamma-L-glutamyl-glycylglycine in the CCO-CYTOSOL. RXN-18093, encoded by (BP2693) or (BP3052) or (BP3107) or (BP0252). BIOCYC: RXN-18093
- L-cysteine + glutathione -> L-cysteinylglycine + gamma-L-glutamyl-L-cysteine in the CCO-CYTOSOL. RXN-6601-GLUTATHIONE/CYS//L-GAMMA-GLUTAMYLCYSTEINE/CYS-GLY.50. (EC 2.3.2.2), encoded by (BP2693) or (BP3107) or (BP0252) or (BP3052). BIOCYC: RXN-6601
- 2,2-dichloroacetate + glutathione -> S-(2-chlorocarboxymethyl)-glutathione + chloride + H+ in the CCO-CYTOSOL. RXN-19611 (EC 2.5.1.18), encoded by (BP3659) or (BP0075) or (BP0519) or (BP1006) or (BP1238) or (BP1270) or (BP1300) or (BP1664). BIOCYC: RXN-19611
- S-(2-chlorocarboxymethyl)-glutathione + H2O -> glyoxylate + chloride + H+ + glutathione in the CCO-CYTOSOL. RXN-19612, no gene assigned. BIOCYC: RXN-19612
- 1-chloro-2,4-dinitrobenzene + glutathione -> 2,4-dinitrophenyl-S-glutathione + chloride + H+ in the CCO-CYTOSOL. GST-RXN (EC 2.5.1.18), encoded by (BP3659) or (BP0075) or (BP0519) or (BP1006) or (BP1238) or (BP1270) or (BP1300) or (BP1664). BIOCYC: GST-RXN
- a cytidine34 in tRNA + S-adenosyl-L-methionine -> a 2'-O-methylcytidine34 in tRNA + S-adenosyl-L-homocysteine + H+ in the CCO-CYTOSOL. S-adenosyl-L-methionine:tRNA (cytidine34/5-carboxymethylaminomethyluridine34-2'-O)-methyltransferase (EC 2.1.1.207), encoded by BP0601. BIOCYC: RXN-11860
- a cytosine967 in 16S rRNA + S-adenosyl-L-methionine -> a 5-methylcytosine967 in 16S rRNA + S-adenosyl-L-homocysteine + H+ in the CCO-CYTOSOL. 16S rRNA (cytosine967-C5)-methyltransferase (EC 2.1.1.176), encoded by BP0569. BIOCYC: RXN-11591
- an (S)-2-haloacid + H2O -> an (R)-2-hydroxyacid + a halide anion + H+ in the CCO-CYTOSOL. 2-HALOACID-DEHALOGENASE-RXN (EC 3.8.1.2, 3.8.1.10), encoded by (BP3483) or (BP0523) or (BP0549). BIOCYC: 2-HALOACID-DEHALOGENASE-RXN
- a 7,8-dihydrofolate + NADP+ -> a folate + NADPH + H+ in the CCO-CYTOSOL. RXN-18357 (EC 1.5.1.3), encoded by BP3155. BIOCYC: RXN-18357
- alpha-D-mannose 1-phosphate <-> beta-D-mannopyranose 6-phosphate in the CCO-CYTOSOL. PHOSMANMUT-RXN-MANNOSE-1P//CPD-15711.22. (EC 5.4.2.8), encoded by (BP1970) or (BP3141). BIOCYC: PHOSMANMUT-RXN
- alpha-D-mannopyranose 6-phosphate <-> beta-D-mannopyranose 6-phosphate in the CCO-CYTOSOL. RXN-14815 (EC 5.1.3.-), no gene assigned. BIOCYC: RXN-14815
- alpha-D-mannose 1-phosphate <-> alpha-D-mannopyranose 6-phosphate in the CCO-CYTOSOL. PHOSMANMUT-RXN-MANNOSE-1P//MANNOSE-6P.23. (EC 5.4.2.8), encoded by (BP1970) or (BP3141). BIOCYC: PHOSMANMUT-RXN
- 3-demethylubiquinol-9 + S-adenosyl-L-methionine -> ubiquinol-9 + S-adenosyl-L-homocysteine + H+ in the CCO-CYTOSOL. 2.1.1.64-RXN, encoded by BP0942. BIOCYC: 2.1.1.64-RXN
- an N-modified aminoacyl-[tRNA] + H2O -> an uncharged tRNA + an N-modified amino acid + H+ in the CCO-CYTOSOL. N-substituted aminoacyl transfer RNA hydrolase (EC 3.1.1.29), encoded by BP3123. BIOCYC: AMINOCYL-TRNA-HYDROLASE-RXN
- a 3-demethyubiquinol + S-adenosyl-L-methionine -> an ubiquinol + S-adenosyl-L-homocysteine + H+ in the CCO-CYTOSOL. 2-octaprenyl-3-methyl-5-hydroxy-6-methoxy-1,4-benzoquinone methyltransferase (EC 2.1.1.64), encoded by BP0942. BIOCYC: RXN-11758
- leukotriene-C4 + L-cysteine -> leukotriene-D4 + gamma-L-glutamyl-L-cysteine in the CCO-CYTOSOL. RXN66-336-LEUKOTRIENE-C4/CYS//L-GAMMA-GLUTAMYLCYSTEINE/CPD66-21.54. (EC 2.3.2.2), encoded by (BP0252) or (BP3052). BIOCYC: RXN66-336
- a thiopurine + S-adenosyl-L-methionine -> a thiopurine S-methylether + S-adenosyl-L-homocysteine + H+ in the CCO-CYTOSOL. 6-thiopurine transmethylase (EC 2.1.1.67), encoded by BP0873. BIOCYC: THIOPURINE-S-METHYLTRANSFERASE-RXN
- a peptide with an N-terminal L-alanine + H2O -> L-alanine + a peptide + H+ in the CCO-CYTOSOL. 3.4.11.2-RXN (EC 3.4.11.14), encoded by BP0869. BIOCYC: 3.4.11.2-RXN
- an L-glutamyl-[tRNAGln] + L-glutamine + H2O + ATP -> an L-glutaminyl-[tRNAGln] + ADP + phosphate + H+ + L-glutamate in the CCO-CYTOSOL. 6.3.5.7-RXN, encoded by (BP0371) or (BP0372) or (BP0373). BIOCYC: 6.3.5.7-RXN
- CDP-4-dehydro-3,6-dideoxy-D-glucose + NADP+ + H2O <-> CDP-4-dehydro-6-deoxy-D-glucose + NADPH + H+ in the CCO-CYTOSOL. 1.17.1.1-RXN-CPD-1078/NADP/WATER//CPD-658/NADPH/PROTON.42., encoded by BP0362. BIOCYC: 1.17.1.1-RXN
- CDP-4-dehydro-3,6-dideoxy-D-glucose + H2O + NAD+ <-> CDP-4-dehydro-6-deoxy-D-glucose + NADH + H+ in the CCO-CYTOSOL. 1.17.1.1-RXN-CPD-1078/NAD/WATER//CPD-658/NADH/PROTON.40., encoded by BP0362. BIOCYC: 1.17.1.1-RXN
- 1-methyl-dAMP + oxygen + 2-oxoglutarate -> dAMP + formaldehyde + succinate + CO2 in the CCO-CYTOSOL. RXN-18739 (EC 1.14.11.33), encoded by BP0340. BIOCYC: RXN-18739
- an N1-ethyladenine in DNA + oxygen + 2-oxoglutarate -> an adenine in DNA + acetaldehyde + succinate + CO2 in the CCO-CYTOSOL. RXN0-986 (EC 1.14.11.33), encoded by BP0340. BIOCYC: RXN0-986
- 1-methyl-dATP + oxygen + 2-oxoglutarate -> formaldehyde + succinate + dATP + CO2 in the CCO-CYTOSOL. RXN0-7280 (EC 1.14.11.33), encoded by BP0340. BIOCYC: RXN0-7280
- 2 hydroxyl radical + dATP -> 2-hydroxy-dATP + H2O in the CCO-CYTOSOL. RXN-14290, no gene assigned. BIOCYC: RXN-14290